# Carbon metabolism - Melampsora larici-populina
KEGG pathway mlr01200
Organism: Melampsora larici-populina (Eukaryotes > Fungi > Basidiomycetes > Pucciniomycetes)
Projected from a reference pathway through KEGG orthologs, so not all of it need apply to this organism.
Class: Pathway map

Carbon metabolism is the most basic aspect of life. This map presents an overall view of central carbon metabolism, where the number of carbons is shown for each compound denoted by a circle, excluding a cofactor (CoA, CoM, THF, or THMPT) that is replaced by an asterisk. The map contains carbon utilization pathways of glycolysis (map00010), pentose phosphate pathway (map00030), and citrate cycle (map00020), and six known carbon fixation pathways (map00710 and map00720) as well as some pathways of methane metabolism (map00680). The six carbon fixation pathways are: (1) reductive pentose phosphate cycle (Calvin cycle) in plants and cyanobacteria that perform oxygenic photosynthesis, (2) reductive citrate cycle in photosynthetic green sulfur bacteria and some chemolithoautotrophs, (3) 3-hydroxypropionate bi-cycle in photosynthetic green nonsulfur bacteria, two variants of 4-hydroxybutyrate pathways in Crenarchaeota called (4) hydroxypropionate-hydroxybutyrate cycle and (5) dicarboxylate-hydroxybutyrate cycle, and (6) reductive acetyl-CoA pathway in methanogenic bacteria.

Glycolysis (Embden-Meyerhof pathway), glucose => pyruvate (module M00001, complete in this genome):
1) alpha-D-Glucose => alpha-D-Glucose 6-phosphate. ATP + alpha-D-Glucose <=> ADP + alpha-D-Glucose 6-phosphate (R01786, EC 2.7.1.1). Catalysed by hexokinase: MELLADRAFT_46113, MELLADRAFT_46171, MELLADRAFT_78129.
2) alpha-D-Glucose 6-phosphate <=> D-Fructose 6-phosphate (R13199, EC 5.3.1.9). Catalysed by glucose-6-phosphate isomerase: MELLADRAFT_45845.
3) D-Fructose 6-phosphate => D-Fructose 1,6-bisphosphate. ATP + D-Fructose 6-phosphate <=> ADP + D-Fructose 1,6-bisphosphate (R00756, EC 2.7.1.11). Catalysed by 6-phosphofructokinase 1: MELLADRAFT_118403.
4) D-Fructose 1,6-bisphosphate <=> Glycerone phosphate + D-Glyceraldehyde 3-phosphate (R01068, EC 4.1.2.13). Catalysed by fructose-bisphosphate aldolase, class II: MELLADRAFT_70474.
5) Glycerone phosphate <=> D-Glyceraldehyde 3-phosphate. D-Glyceraldehyde 3-phosphate <=> Glycerone phosphate (R01015, EC 5.3.1.1). Catalysed by triosephosphate isomerase (TIM): MELLADRAFT_85707.
6) D-Glyceraldehyde 3-phosphate <=> 3-Phospho-D-glyceroyl phosphate. D-Glyceraldehyde 3-phosphate + Orthophosphate + NAD+ <=> 3-Phospho-D-glyceroyl phosphate + NADH + H+ (R01061, EC 1.2.1.12). Catalysed by glyceraldehyde 3-phosphate dehydrogenase (phosphorylating): MELLADRAFT_46086, MELLADRAFT_76055.
7) 3-Phospho-D-glyceroyl phosphate <=> 3-Phospho-D-glycerate. ATP + 3-Phospho-D-glycerate <=> ADP + 3-Phospho-D-glyceroyl phosphate (R01512, EC 2.7.2.3). Catalysed by phosphoglycerate kinase: MELLADRAFT_72760.
8) 3-Phospho-D-glycerate <=> 2-Phospho-D-glycerate. 2-Phospho-D-glycerate <=> 3-Phospho-D-glycerate (R01518, EC 5.4.2.11). Catalysed by 2,3-bisphosphoglycerate-dependent phosphoglycerate mutase: MELLADRAFT_107911; 2,3-bisphosphoglycerate-dependent phosphoglycerate mutase: MELLADRAFT_93754.
9) 2-Phospho-D-glycerate <=> Phosphoenolpyruvate. 2-Phospho-D-glycerate <=> Phosphoenolpyruvate + H2O (R00658, EC 4.2.1.11). Catalysed by enolase 1/2/3: MELLADRAFT_45638.
10) Phosphoenolpyruvate => Pyruvate. ATP + Pyruvate <=> ADP + Phosphoenolpyruvate (R00200, EC 2.7.1.40). Catalysed by pyruvate kinase: MELLADRAFT_94432.

Citrate cycle (TCA cycle, Krebs cycle) (module M00009, complete in this genome):
1) Acetyl-CoA + Oxaloacetate <=> Citrate. Citrate + CoA <=> Acetyl-CoA + H2O + Oxaloacetate (R00351, EC 2.3.3.1, 2.3.3.5). Catalysed by citrate synthase: MELLADRAFT_45441, MELLADRAFT_50605.
2) Citrate => Isocitrate. Citrate <=> cis-Aconitate + H2O (R01325, EC 4.2.1.3). Catalysed by aconitate hydratase: MELLADRAFT_41372. Then: Isocitrate <=> cis-Aconitate + H2O (R01900, EC 4.2.1.3). Catalysed by aconitate hydratase: MELLADRAFT_41372. Alternatively: Citrate <=> Isocitrate (R01324, EC 4.2.1.3). Catalysed by aconitate hydratase: MELLADRAFT_41372.
3) Isocitrate => 2-Oxoglutarate. Isocitrate + NADP+ <=> Oxalosuccinate + NADPH + H+ (R01899, EC 1.1.1.42). Catalysed by isocitrate dehydrogenase: MELLADRAFT_86745. Then: Oxalosuccinate <=> 2-Oxoglutarate + CO2 (R00268, EC 1.1.1.42). Catalysed by isocitrate dehydrogenase: MELLADRAFT_86745. Alternatively: Isocitrate + NADP+ <=> 2-Oxoglutarate + CO2 + NADPH + H+ (R00267, EC 1.1.1.42). Catalysed by isocitrate dehydrogenase: MELLADRAFT_86745. Alternatively: Isocitrate + NAD+ <=> 2-Oxoglutarate + CO2 + NADH + H+ (R00709, EC 1.1.1.41). Catalysed by isocitrate dehydrogenase (NAD+): MELLADRAFT_44219, MELLADRAFT_72384.
4) 2-Oxoglutarate + Enzyme N6-(lipoyl)lysine => [Dihydrolipoyllysine-residue succinyltransferase] S-succinyldihydrolipoyllysine. 2-Oxoglutarate + Thiamin diphosphate <=> 3-Carboxy-1-hydroxypropyl-ThPP + CO2 (R00621, EC 1.2.4.2). Catalysed by 2-oxoglutarate dehydrogenase E1 component: MELLADRAFT_115101. Then: 3-Carboxy-1-hydroxypropyl-ThPP + Enzyme N6-(lipoyl)lysine <=> [Dihydrolipoyllysine-residue succinyltransferase] S-succinyldihydrolipoyllysine + Thiamin diphosphate (R03316, EC 1.2.4.2). Catalysed by 2-oxoglutarate dehydrogenase E1 component: MELLADRAFT_115101. Alternatively: 2-Oxoglutarate + Enzyme N6-(lipoyl)lysine <=> [Dihydrolipoyllysine-residue succinyltransferase] S-succinyldihydrolipoyllysine + CO2 (R01700, EC 1.2.4.2). Catalysed by 2-oxoglutarate dehydrogenase E1 component: MELLADRAFT_115101.
5) [Dihydrolipoyllysine-residue succinyltransferase] S-succinyldihydrolipoyllysine => Succinyl-CoA + Enzyme N6-(dihydrolipoyl)lysine. Succinyl-CoA + Enzyme N6-(dihydrolipoyl)lysine <=> CoA + [Dihydrolipoyllysine-residue succinyltransferase] S-succinyldihydrolipoyllysine (R02570, EC 2.3.1.61). Catalysed by 2-oxoglutarate dehydrogenase E2 component (dihydrolipoamide succinyltransferase): MELLADRAFT_73918.
6) Enzyme N6-(dihydrolipoyl)lysine => Enzyme N6-(lipoyl)lysine. Enzyme N6-(dihydrolipoyl)lysine + NAD+ <=> Enzyme N6-(lipoyl)lysine + NADH + H+ (R07618, EC 1.8.1.4). Catalysed by dihydrolipoyl dehydrogenase: MELLADRAFT_117424.
7) Succinyl-CoA <=> Succinate. GTP + Succinate + CoA <=> GDP + Orthophosphate + Succinyl-CoA (R00432, EC 6.2.1.4). Catalysed by succinyl-CoA synthetase alpha subunit: MELLADRAFT_45876; succinyl-CoA synthetase beta subunit: MELLADRAFT_89885. Alternatively: ITP + Succinate + CoA <=> IDP + Orthophosphate + Succinyl-CoA (R00727, EC 6.2.1.4). Catalysed by succinyl-CoA synthetase alpha subunit: MELLADRAFT_45876; succinyl-CoA synthetase beta subunit: MELLADRAFT_89885.
8) Succinate <=> Fumarate. Quinone + Succinate <=> Hydroquinone + Fumarate (R02164, EC 1.3.5.1). Catalysed by succinate dehydrogenase (ubiquinone) flavoprotein subunit: MELLADRAFT_44058; succinate dehydrogenase (ubiquinone) iron-sulfur subunit: MELLADRAFT_117110; succinate dehydrogenase (ubiquinone) cytochrome b560 subunit: MELLADRAFT_77220; succinate dehydrogenase (ubiquinone) membrane anchor subunit: MELLADRAFT_35945.
9) Fumarate <=> (S)-Malate. (S)-Malate <=> Fumarate + H2O (R01082, EC 4.2.1.2). Catalysed by fumarate hydratase, class II: MELLADRAFT_34359.
10) (S)-Malate <=> Oxaloacetate. (S)-Malate + NAD+ <=> Oxaloacetate + NADH + H+ (R00342, EC 1.1.1.37). Catalysed by malate dehydrogenase: MELLADRAFT_44122, MELLADRAFT_56433, MELLADRAFT_93407.

Pentose phosphate pathway, oxidative phase, glucose-6P => ribulose-5P (module M00006, complete in this genome):
1) beta-D-Glucose 6-phosphate => D-Glucono-1,5-lactone 6-phosphate. beta-D-Glucose 6-phosphate + NADP+ <=> D-Glucono-1,5-lactone 6-phosphate + NADPH + H+ (R02736, EC 1.1.1.363, 1.1.1.49). Catalysed by glucose-6-phosphate 1-dehydrogenase: MELLADRAFT_42219, MELLADRAFT_74091. Alternatively: beta-D-Glucose 6-phosphate + NAD+ <=> D-Glucono-1,5-lactone 6-phosphate + NADH + H+ (R10907, EC 1.1.1.363). Catalysed by glucose-6-phosphate 1-dehydrogenase: MELLADRAFT_42219, MELLADRAFT_74091.
2) D-Glucono-1,5-lactone 6-phosphate => 6-Phospho-D-gluconate. D-Glucono-1,5-lactone 6-phosphate + H2O <=> 6-Phospho-D-gluconate (R02035, EC 3.1.1.31). Catalysed by 6-phosphogluconolactonase: MELLADRAFT_34495, MELLADRAFT_34627, MELLADRAFT_50106.
3) 6-Phospho-D-gluconate => D-Ribulose 5-phosphate. 6-Phospho-D-gluconate + NADP+ <=> D-Ribulose 5-phosphate + CO2 + NADPH + H+ (R01528, EC 1.1.1.44). Catalysed by 6-phosphogluconate dehydrogenase: MELLADRAFT_47344. Alternatively: 6-Phospho-D-gluconate + NAD+ <=> D-Ribulose 5-phosphate + CO2 + NADH + H+ (R10221, EC 1.1.1.343). Catalysed by 6-phosphogluconate dehydrogenase: MELLADRAFT_47344.

Glyoxylate cycle (module M00012, complete in this genome):
1) Acetyl-CoA + Oxaloacetate <=> Citrate. Reaction R00351 (MELLADRAFT_45441, MELLADRAFT_50605), as in step 1 of module M00009.
2) Citrate => cis-Aconitate. Reaction R01325 (MELLADRAFT_41372), as in step 2 of module M00009.
3) cis-Aconitate => Isocitrate. Reaction R01900 (MELLADRAFT_41372), as in step 2 of module M00009.
4) Isocitrate => Glyoxylate. Isocitrate <=> Succinate + Glyoxylate (R00479, EC 4.1.3.1). Catalysed by isocitrate/methylisocitrate lyase: MELLADRAFT_48703, MELLADRAFT_55473.
5) Acetyl-CoA + Glyoxylate <=> (S)-Malate. (S)-Malate + CoA <=> Acetyl-CoA + H2O + Glyoxylate (R00472, EC 2.3.3.9). Catalysed by malate synthase: MELLADRAFT_90486.
6) (S)-Malate <=> Oxaloacetate. Reaction R00342 (MELLADRAFT_44122, MELLADRAFT_56433, MELLADRAFT_93407), as in step 10 of module M00009.

Glycine cleavage system (module M00621, complete in this genome):
1) Glycine + Lipoylprotein <=> [Protein]-S8-aminomethyldihydrolipoyllysine + CO2 (R03425, EC 1.4.4.2). Catalysed by glycine cleavage system P protein (glycine dehydrogenase): MELLADRAFT_45372.
2) [Protein]-S8-aminomethyldihydrolipoyllysine + Tetrahydrofolate <=> Dihydrolipoylprotein + 5,10-Methylenetetrahydrofolate + Ammonia (R04125, EC 2.1.2.10). Catalysed by glycine cleavage system T protein (aminomethyltransferase): MELLADRAFT_51063.
3) Dihydrolipoylprotein => Lipoylprotein. Dihydrolipoylprotein + NAD+ <=> Lipoylprotein + NADH + H+ (R03815, EC 1.8.1.4). Catalysed by dihydrolipoyl dehydrogenase: MELLADRAFT_117424.
4) From the substrate of step 2: Glycine + Tetrahydrofolate => Ammonia + 5,10-Methylenetetrahydrofolate. Glycine + Tetrahydrofolate + NAD+ <=> 5,10-Methylenetetrahydrofolate + Ammonia + CO2 + NADH + H+ (R01221, EC 1.4.1.27). Catalysed by glycine cleavage system P protein (glycine dehydrogenase): MELLADRAFT_45372; dihydrolipoyl dehydrogenase: MELLADRAFT_117424; glycine cleavage system T protein (aminomethyltransferase): MELLADRAFT_51063; glycine cleavage system H protein: MELLADRAFT_86990.

Pentose phosphate pathway (Pentose phosphate cycle) (module M00004, partly present):
1) beta-D-Glucose 6-phosphate => D-Glucono-1,5-lactone 6-phosphate. Reaction R02736 (MELLADRAFT_42219, MELLADRAFT_74091), as in step 1 of module M00006. Alternatively: Reaction R10907 (MELLADRAFT_42219, MELLADRAFT_74091), as in step 1 of module M00006.
2) D-Glucono-1,5-lactone 6-phosphate => 6-Phospho-D-gluconate. Reaction R02035 (MELLADRAFT_34495, MELLADRAFT_34627, MELLADRAFT_50106), as in step 2 of module M00006.
3) 6-Phospho-D-gluconate => D-Ribulose 5-phosphate. Reaction R01528 (MELLADRAFT_47344), as in step 3 of module M00006. Alternatively: Reaction R10221 (MELLADRAFT_47344), as in step 3 of module M00006.
4) D-Ribulose 5-phosphate <=> D-Xylulose 5-phosphate (R01529, EC 5.1.3.1). Catalysed by ribulose-phosphate 3-epimerase: MELLADRAFT_39349.
5) From the product of step 3: D-Ribulose 5-phosphate <=> D-Ribose 5-phosphate. D-Ribose 5-phosphate <=> D-Ribulose 5-phosphate (R01056, EC 5.3.1.6). Catalysed by ribose 5-phosphate isomerase A: MELLADRAFT_78765.
6) D-Ribose 5-phosphate + D-Xylulose 5-phosphate <=> Sedoheptulose 7-phosphate + D-Glyceraldehyde 3-phosphate. Reaction R01641. No gene is listed for this step.
7) Sedoheptulose 7-phosphate + D-Glyceraldehyde 3-phosphate <=> D-Erythrose 4-phosphate + D-Fructose 6-phosphate (R08575, EC 2.2.1.2). Catalysed by transaldolase: MELLADRAFT_76059.
8) D-Erythrose 4-phosphate + D-Xylulose 5-phosphate <=> D-Fructose 6-phosphate + D-Glyceraldehyde 3-phosphate. Reaction R01067. No gene is listed for this step.
9) D-Fructose 6-phosphate <=> alpha-D-Glucose 6-phosphate. Reaction R13199 (MELLADRAFT_45845), as in step 2 of module M00001.
10) alpha-D-Glucose 6-phosphate <=> beta-D-Glucose 6-phosphate (R02739, EC 5.3.1.9). Catalysed by glucose-6-phosphate isomerase: MELLADRAFT_45845.

Reductive pentose phosphate cycle (Calvin cycle) (module M00165, partly present):
1) CO2 + D-Ribulose 1,5-bisphosphate => 3-Phospho-D-glycerate. Reaction R00024. No gene is listed for this step.
2) 3-Phospho-D-glycerate <=> 3-Phospho-D-glyceroyl phosphate. Reaction R01512 (MELLADRAFT_72760), as in step 7 of module M00001.
3) 3-Phospho-D-glyceroyl phosphate <=> D-Glyceraldehyde 3-phosphate. Reaction R01061 (MELLADRAFT_46086, MELLADRAFT_76055), as in step 6 of module M00001.
4) D-Glyceraldehyde 3-phosphate <=> Glycerone phosphate. Reaction R01015 (MELLADRAFT_85707), as in step 5 of module M00001.
5) D-Glyceraldehyde 3-phosphate + Glycerone phosphate <=> D-Fructose 1,6-bisphosphate. Reaction R01068 (MELLADRAFT_70474), as in step 4 of module M00001.
6) D-Fructose 1,6-bisphosphate => D-Fructose 6-phosphate. D-Fructose 1,6-bisphosphate + H2O <=> D-Fructose 6-phosphate + Orthophosphate (R00762, EC 3.1.3.11). Catalysed by fructose-1,6-bisphosphatase I: MELLADRAFT_72840.
7) D-Fructose 6-phosphate + D-Glyceraldehyde 3-phosphate <=> D-Erythrose 4-phosphate + D-Xylulose 5-phosphate. Reaction R01067. No gene is listed for this step.
8) D-Erythrose 4-phosphate + Glycerone phosphate => Sedoheptulose 1,7-bisphosphate. Sedoheptulose 1,7-bisphosphate <=> Glycerone phosphate + D-Erythrose 4-phosphate (R01829, EC 4.1.2.13). Catalysed by fructose-bisphosphate aldolase, class II: MELLADRAFT_70474.
9) From the product of step 7: D-Erythrose 4-phosphate + D-Fructose 6-phosphate <=> Sedoheptulose 7-phosphate + D-Glyceraldehyde 3-phosphate. Reaction R08575 (MELLADRAFT_76059), as in step 7 of module M00004.
10) From the product of step 8: Sedoheptulose 1,7-bisphosphate => Sedoheptulose 7-phosphate. Reaction R01845. No gene is listed for this step.
11) Sedoheptulose 7-phosphate + D-Glyceraldehyde 3-phosphate <=> D-Ribose 5-phosphate + D-Xylulose 5-phosphate. Reaction R01641. No gene is listed for this step.
12) D-Ribose 5-phosphate <=> D-Ribulose 5-phosphate. Reaction R01056 (MELLADRAFT_78765), as in step 5 of module M00004.
13) From the product of step 11: D-Xylulose 5-phosphate <=> D-Ribulose 5-phosphate. Reaction R01529 (MELLADRAFT_39349), as in step 4 of module M00004.
14) D-Ribulose 5-phosphate => D-Ribulose 1,5-bisphosphate. Reaction R01523. No gene is listed for this step.

Photorespiration (module M00532, partly present):
1) D-Ribulose 1,5-bisphosphate => 2-Phosphoglycolate + 3-Phospho-D-glycerate. Reaction R03140. No gene is listed for this step.
2) 2-Phosphoglycolate => Glycolate. Reaction R01334. No gene is listed for this step.
3) Glycolate + Oxygen => Glyoxylate + Hydrogen peroxide. Reaction R00475. No gene is listed for this step.
4) Hydrogen peroxide => Oxygen. 2 Hydrogen peroxide <=> Oxygen + 2 H2O (R00009, EC 1.11.1.6). Catalysed by catalase: MELLADRAFT_24356, MELLADRAFT_37031, MELLADRAFT_38712, MELLADRAFT_40594, MELLADRAFT_40847, MELLADRAFT_87433.
5) From the product of step 3: Glyoxylate + L-Glutamate => 2-Oxoglutarate + Glycine. Glycine + 2-Oxoglutarate <=> Glyoxylate + L-Glutamate (R00372, EC 2.6.1.44). Catalysed by alanine-glyoxylate transaminase / serine-glyoxylate transaminase / serine-pyruvate transaminase: MELLADRAFT_117502.
  Alternative to step 5: Glyoxylate => Glycine. L-Alanine + Glyoxylate <=> Pyruvate + Glycine (R00369, EC 2.6.1.44). Catalysed by alanine-glyoxylate transaminase / serine-glyoxylate transaminase / serine-pyruvate transaminase: MELLADRAFT_117502.
6) Glycine => L-Serine. 5,10-Methylenetetrahydrofolate + Glycine + H2O <=> Tetrahydrofolate + L-Serine (R00945, EC 2.1.2.1). Catalysed by glycine hydroxymethyltransferase: MELLADRAFT_53874.
7) L-Serine + Glyoxylate <=> Hydroxypyruvate + Glycine (R00588, EC 2.6.1.45). Catalysed by alanine-glyoxylate transaminase / serine-glyoxylate transaminase / serine-pyruvate transaminase: MELLADRAFT_117502.
8) Hydroxypyruvate => D-Glycerate. Reaction R01388 or R01392. No gene is listed for this step.
9) D-Glycerate => 3-Phospho-D-glycerate. ATP + D-Glycerate <=> ADP + 3-Phospho-D-glycerate (R01514, EC 2.7.1.31). Catalysed by D-glycerate 3-kinase: MELLADRAFT_39187.
10) From the product of step 7: Glycine => Ammonia. Reaction R01221 (MELLADRAFT_45372, MELLADRAFT_117424, MELLADRAFT_51063, MELLADRAFT_86990), as in step 4 of module M00621.

Malonate semialdehyde pathway, propanoyl-CoA => acetyl-CoA (module M00013, partly present):
1) Propanoyl-CoA => Propenoyl-CoA. Propanoyl-CoA + Oxygen <=> Propenoyl-CoA + Hydrogen peroxide (R12356, EC 1.3.3.6). Catalysed by acyl-CoA oxidase: MELLADRAFT_46146, MELLADRAFT_46896.
2) Propenoyl-CoA => 3-Hydroxypropionyl-CoA. 3-Hydroxypropionyl-CoA <=> Propenoyl-CoA + H2O (R03045, EC 4.2.1.17, 4.2.1.-). Catalysed by enoyl-CoA hydratase: MELLADRAFT_34335; multifunctional beta-oxidation protein: MELLADRAFT_77364, MELLADRAFT_84774.
3) 3-Hydroxypropionyl-CoA => 3-Hydroxypropanoate. 3-Hydroxypropanoate + CoA <=> 3-Hydroxypropionyl-CoA + H2O (R03158, EC 3.1.2.4). Catalysed by 3-hydroxyisobutyryl-CoA hydrolase: MELLADRAFT_35047, MELLADRAFT_93702.
4) 3-Hydroxypropanoate => 3-Oxopropanoate. Reaction R01608. No gene is listed for this step.
5) 3-Oxopropanoate => Acetyl-CoA. 3-Oxopropanoate + CoA + NAD+ <=> Acetyl-CoA + CO2 + NADH + H+ (R00705, EC 1.2.1.18, 1.2.1.27). Catalysed by malonate-semialdehyde dehydrogenase (acetylating) / methylmalonate-semialdehyde dehydrogenase: MELLADRAFT_46521. Alternatively: 3-Oxopropanoate + CoA + NADP+ <=> Acetyl-CoA + CO2 + NADPH + H+ (R00706, EC 1.2.1.18). Catalysed by malonate-semialdehyde dehydrogenase (acetylating) / methylmalonate-semialdehyde dehydrogenase: MELLADRAFT_46521.

Serine biosynthesis, glycerate-3P => serine (module M00020, partly present):
1) 3-Phospho-D-glycerate => 3-Phosphonooxypyruvate. 3-Phospho-D-glycerate + NAD+ <=> 3-Phosphonooxypyruvate + NADH + H+ (R01513, EC 1.1.1.95). Catalysed by D-3-phosphoglycerate dehydrogenase / 2-oxoglutarate reductase: MELLADRAFT_92254.
2) 3-Phosphonooxypyruvate => O-Phospho-L-serine. O-Phospho-L-serine + 2-Oxoglutarate <=> 3-Phosphonooxypyruvate + L-Glutamate (R04173, EC 2.6.1.52). Catalysed by phosphoserine aminotransferase: MELLADRAFT_44928.
3) O-Phospho-L-serine => L-Serine. Reaction R00582. No gene is listed for this step.

C4-dicarboxylic acid cycle, phosphoenolpyruvate carboxykinase type (module M00170, partly present):
1) Phosphoenolpyruvate => Oxaloacetate. Reaction R00345. No gene is listed for this step.
2) Oxaloacetate <=> L-Aspartate. L-Aspartate + 2-Oxoglutarate <=> Oxaloacetate + L-Glutamate (R00355, EC 2.6.1.1). Catalysed by aspartate aminotransferase, cytoplasmic: MELLADRAFT_42972; aspartate aminotransferase, mitochondrial: MELLADRAFT_42605.
3) L-Aspartate <=> Oxaloacetate. Reaction R00355 (MELLADRAFT_42972, MELLADRAFT_42605), as in step 2 of module M00170.
4) Oxaloacetate => Phosphoenolpyruvate. ATP + Oxaloacetate <=> ADP + Phosphoenolpyruvate + CO2 (R00341, EC 4.1.1.49). Catalysed by phosphoenolpyruvate carboxykinase (ATP): MELLADRAFT_43190.

Further reactions:
  Crotonoyl-CoA <=> (S)-3-Hydroxybutanoyl-CoA. (S)-3-Hydroxybutanoyl-CoA <=> Crotonoyl-CoA + H2O (R03026, EC 4.2.1.17). Catalysed by enoyl-CoA hydratase: MELLADRAFT_34335.
  Acetoacetyl-CoA <=> Acetyl-CoA. 2 Acetyl-CoA <=> CoA + Acetoacetyl-CoA (R00238, EC 2.3.1.9). Catalysed by acetyl-CoA C-acetyltransferase: MELLADRAFT_37614.
  Pyruvate => Oxaloacetate. ATP + Pyruvate + HCO3- <=> ADP + Orthophosphate + Oxaloacetate (R00344, EC 6.4.1.1). Catalysed by pyruvate carboxylase: MELLADRAFT_43264, MELLADRAFT_46050.
  Pyruvate <=> L-Alanine. L-Alanine + 2-Oxoglutarate <=> Pyruvate + L-Glutamate (R00258, EC 2.6.1.2). Catalysed by alanine transaminase: MELLADRAFT_106312, MELLADRAFT_43385, MELLADRAFT_95696.
  Acetate => Acetyl-CoA. ATP + Acetate + CoA <=> AMP + Diphosphate + Acetyl-CoA (R00235, EC 6.2.1.1). Catalysed by acetyl-CoA synthetase: MELLADRAFT_75563.
  Glycerone => Glycerone phosphate. ATP + Glycerone <=> ADP + Glycerone phosphate (R01011, EC 2.7.1.29). Catalysed by triose/dihydroxyacetone kinase / FAD-AMP lyase (cyclizing): MELLADRAFT_50347.
  (S)-Malate <=> Pyruvate + CO2. (S)-Malate + NADP+ <=> Pyruvate + CO2 + NADPH + H+ (R00216, EC 1.1.1.40). Catalysed by malate dehydrogenase (oxaloacetate-decarboxylating)(NADP+): MELLADRAFT_47694.
  O-Acetyl-L-serine + Hydrogen sulfide => L-Cysteine. O-Acetyl-L-serine + Hydrogen sulfide <=> L-Cysteine + Acetate (R00897, EC 2.5.1.47). Catalysed by cysteine synthase: MELLADRAFT_48093, MELLADRAFT_86635.
  D-Ribose 5-phosphate <=> 5-Phospho-alpha-D-ribose 1-diphosphate. ATP + D-Ribose 5-phosphate <=> AMP + 5-Phospho-alpha-D-ribose 1-diphosphate (R01049, EC 2.7.6.1). Catalysed by ribose-phosphate pyrophosphokinase: MELLADRAFT_42818, MELLADRAFT_79278.
  2-Methylcitrate => (Z)-But-2-ene-1,2,3-tricarboxylate. 2-Methylcitrate <=> (Z)-But-2-ene-1,2,3-tricarboxylate + H2O (R04424, EC 4.2.1.79). Catalysed by 2-methylcitrate dehydratase: MELLADRAFT_33642.
  Pyruvate => Acetyl-CoA. Pyruvate + CoA + NAD+ <=> Acetyl-CoA + CO2 + NADH + H+ (R00209, EC 1.2.1.104). Catalysed by pyruvate dehydrogenase E1 component subunit alpha: MELLADRAFT_36702; pyruvate dehydrogenase E1 component subunit beta: MELLADRAFT_49370; dihydrolipoyl dehydrogenase: MELLADRAFT_117424; pyruvate dehydrogenase E2 component (dihydrolipoyllysine-residue acetyltransferase): MELLADRAFT_50754.
  Butanoyl-CoA => Crotonoyl-CoA. Butanoyl-CoA + FAD <=> FADH2 + Crotonoyl-CoA (R01175, EC 1.3.3.6). Catalysed by acyl-CoA oxidase: MELLADRAFT_46146, MELLADRAFT_46896.
  (S)-3-Hydroxybutanoyl-CoA <=> Acetoacetyl-CoA. (S)-3-Hydroxybutanoyl-CoA + NADP+ <=> Acetoacetyl-CoA + NADPH + H+ (R01976, EC 1.1.1.157). Catalysed by 3-hydroxybutyryl-CoA dehydrogenase: MELLADRAFT_49308.
  2-Oxoglutarate => Succinyl-CoA. 2-Oxoglutarate + CoA + NAD+ <=> Succinyl-CoA + CO2 + NADH + H+ (R08549, EC 1.2.1.105). Catalysed by 2-oxoglutarate dehydrogenase E1 component: MELLADRAFT_115101; dihydrolipoyl dehydrogenase: MELLADRAFT_117424; 2-oxoglutarate dehydrogenase E2 component (dihydrolipoamide succinyltransferase): MELLADRAFT_73918.
  alpha-D-Glucose 6-phosphate <=> beta-D-Fructose 6-phosphate (R02740, EC 5.3.1.9). Catalysed by glucose-6-phosphate isomerase: MELLADRAFT_45845.
  L-Serine => Ammonia + Pyruvate. L-Serine <=> Pyruvate + Ammonia (R00220, EC 4.3.1.19). Catalysed by threonine dehydratase: MELLADRAFT_95370.
  Formate => CO2. Formate + NAD+ <=> H+ + CO2 + NADH (R00519, EC 1.17.1.9). Catalysed by formate dehydrogenase: MELLADRAFT_105917.
  Formaldehyde => Formate. S-Formylglutathione + H2O <=> Formate + Glutathione (R00527, EC 3.1.2.12). Catalysed by S-formylglutathione hydrolase: MELLADRAFT_74892.
  Formaldehyde => Formate. S-(Hydroxymethyl)glutathione + NAD+ <=> S-Formylglutathione + NADH + H+ (R06983, EC 1.1.1.284). Catalysed by S-(hydroxymethyl)glutathione dehydrogenase / alcohol dehydrogenase: MELLADRAFT_53123.
  Methanol => Formaldehyde. Methanol + Oxygen <=> Formaldehyde + Hydrogen peroxide (R00608, EC 1.1.3.13). Catalysed by alcohol oxidase: MELLADRAFT_93496.

Modules complete in this genome:
  Citrate cycle, first carbon oxidation, oxaloacetate => 2-oxoglutarate (M00010)
  Citrate cycle, second carbon oxidation, 2-oxoglutarate => oxaloacetate (M00011)
  Glyoxylate cycle (M00012)
  Glycolysis, core module involving three-carbon compounds (M00002)
  PRPP biosynthesis, ribose-5P => PRPP (M00005)
  Pentose phosphate pathway, oxidative phase, glucose-6P => ribulose-5P (M00006)
  Glycolysis (Embden-Meyerhof pathway), glucose => pyruvate (M00001)
  Citrate cycle (TCA cycle, Krebs cycle) (M00009)
  Glycine cleavage system (M00621)
  Pyruvate oxidation, pyruvate => acetyl-CoA (M00307)
